SRR9222366.asm1 (Gibbons-Lab/2021_microbiome_course_data): Valine, leucine and isoleucine degradation
Organism: an organism or community that the file does not name
11 reactions and 9 genes.
The model file names no subsystems; reactions are grouped by the subsystem or pathway that their identifiers have in BiGG, VMH, KEGG or MetaCyc, so a group may be only a fragment of its pathway.

- 3-Methylbut-2-enoyl-CoA + ATP + Bicarbonate → 3-Methylglutaconyl-CoA + ADP + H+ + Phosphate in the cytosol. Methylcrotonoyl-CoA carboxylase (EC 6.4.1.4), encoded by k79_5048_3 or k79_5059_49.
- 3-Methylglutaconyl-CoA + H2O ⇌ Hydroxymethylglutaryl CoA in the cytosol. Methylglutaconyl-CoA hydratase (EC 4.2.1.18), no gene assigned.
- 4-Methyl-2-oxopentanoate + Coenzyme A + Nicotinamide adenine dinucleotide ⇌ CO2 + Isovaleryl-CoA + Nicotinamide adenine dinucleotide - reduced in the cytosol. 2-oxoisovalerate dehydrogenase (acylating; 4-methyl-2-oxopentaoate) (EC 1.2.1.25), encoded by k79_319_11 or k79_6426_14 or k79_7501_1 or (k79_319_11 and k79_7501_1) or (k79_6426_14 and k79_7501_1).
- 3-Methyl-2-oxobutanoate + Coenzyme A + Nicotinamide adenine dinucleotide → CO2 + Isobutyryl-CoA + Nicotinamide adenine dinucleotide - reduced in the cytosol. 2-oxoisovalerate dehydrogenase (acylating; 3-methyl-2-oxobutanoate) (EC 1.2.1.25), encoded by k79_319_11 or k79_6426_14 or k79_7501_1 or (k79_319_11 and k79_7501_1) or (k79_6426_14 and k79_7501_1).
- Flavin adenine dinucleotide oxidized + Isobutyryl-CoA ⇌ 2-Methylprop-2-enoyl-CoA + Flavin adenine dinucleotide reduced in the cytosol. R02661, encoded by k79_6124_32.
- 2-Methylprop-2-enoyl-CoA + H2O → (S)-3-Hydroxyisobutyryl-CoA in the cytosol. 3-hydroxyacyl-CoA dehydratase (3-hydroxyisobutyryl-CoA) (mitochondria) (EC 4.2.1.17), encoded by k79_5393_33 or k79_7298_4.
- (S)-3-Methyl-2-oxopentanoate + Coenzyme A + Nicotinamide adenine dinucleotide → 2-Methylbutanoyl-CoA + CO2 + Nicotinamide adenine dinucleotide - reduced in the cytosol. 2-oxoisovalerate dehydrogenase (acylating; 3-methyl-2-oxopentanoate) (EC 1.2.1.25), encoded by k79_319_11 or k79_6426_14 or k79_7501_1 or (k79_319_11 and k79_7501_1) or (k79_6426_14 and k79_7501_1).
- 2-Methylbutanoyl-CoA + Flavin adenine dinucleotide oxidized → Trans-2-Methylbut-2-enoyl-CoA + Flavin adenine dinucleotide reduced in the cytosol. 2-oxoisovalerate dehydrogenase (acylating; 3-methyl-2-oxopentanoate) (EC 1.3.99.3), encoded by k79_6124_32.
- Trans-2-Methylbut-2-enoyl-CoA + H2O → (S)-3-Hydroxy-2-methylbutyryl-CoA in the cytosol. 2 Methylprop 2 enoyl CoA  2 Methylbut 2 enoyl CoA (EC 4.2.1.17), encoded by k79_5393_33 or k79_7298_4.
- (S)-3-Hydroxy-2-methylbutyryl-CoA + Nicotinamide adenine dinucleotide ⇌ 2-Methyl-3-acetoacetyl-CoA + H+ + Nicotinamide adenine dinucleotide - reduced in the cytosol. 3 hydroxyacyl CoA dehydrogenase  2 Methylacetoacetyl CoA (EC 1.1.1.178, 1.1.1.35), encoded by k79_2691_4.
- 2-Methyl-3-acetoacetyl-CoA + Coenzyme A → Acetyl-CoA + Propanoyl-CoA in the cytosol. 2-Methylacetyl-CoA thiolase (EC 2.3.1.16, 2.3.1.9), no gene assigned.

Genes: k79_6124_32, k79_5393_33, k79_7298_4, k79_2691_4, k79_5048_3, k79_5059_49, k79_319_11, k79_6426_14, k79_7501_1